# Cardiolipin Biosynthesis CL(8:0/14:0/15:0/i-22:0) (SMP0674210)

Organism: Rattus norvegicus
Category: Metabolite Pathway / Metabolic
Propagated by homology from SMP0230183

## Description
Cardiolipin (CL) is an important component of the inner mitochondrial membrane where it constitutes about 20% of the total lipid composition. It is essential for the optimal function of numerous enzymes that are involved in mitochondrial energy metabolism (Wikipedia). Cardiolipin biosynthesis occurs mainly in the mitochondria, but there also exists an alternative synthesis route for CDP-diacylglycerol that takes place in the endoplasmic reticulum. This second route may supplement this pathway. All membrane-localized enzymes are coloured dark green in the image. First, dihydroxyacetone phosphate (or glycerone phosphate) from glycolysis is used by the cytosolic enzyme glycerol-3-phosphate dehydrogenase [NAD(+)] to synthesize sn-glycerol 3-phosphate. Second, the mitochondrial outer membrane enzyme glycerol-3-phosphate acyltransferase esterifies an acyl-group to the sn-1 position of sn-glycerol 3-phosphate to form 1-acyl-sn-glycerol 3-phosphate (lysophosphatidic acid or LPA). Third, the enzyme 1-acyl-sn-glycerol-3-phosphate acyltransferase converts LPA into phosphatidic acid (PA or 1,2-diacyl-sn-glycerol 3-phosphate) by esterifying an acyl-group to the sn-2 position of the glycerol backbone. PA is then transferred to the inner mitochondrial membrane to continue cardiolipin synthesis. Fourth, magnesium-dependent phosphatidate cytidylyltransferase catalyzes the conversion of PA into CDP-diacylglycerol. Fifth, CDP-diacylglycerol--glycerol-3-phosphate 3-phosphatidyltransferase synthesizes phosphatidylglycerophosphate (PGP). Sixth, phosphatidylglycerophosphatase and protein-tyrosine phosphatase dephosphorylates PGP to form phosphatidylglycerol (PG). Last, cardiolipin synthase catalyzes the synthesis of cardiolipin by transferring a phosphatidyl group from a second CDP-diacylglycerol to PG. It requires a divalent metal cation cofactor.

## References
PMID 15057822, PMID 22673903, PMID 15489334, PMID 15632090